A KEGG organism pathway
Organism: Methanocorpusculum labreanum (Prokaryotes > Archaea > Methanobacteriota > Methanocorpusculum)
The steps and any description are KEGG's general ones. This genome's genes are matched to them by orthology.

[Reactions]
Nitrogen => Ammonia. 16 ATP + Nitrogen + 8 Reduced ferredoxin + 8 H+ + 16 H2O <=> 16 Orthophosphate + 16 ADP + 8 Oxidized ferredoxin + 2 Ammonia + Hydrogen (R05185, EC 1.18.6.1). Catalysed by nitrogenase iron protein NifH: Mlab_0165, Mlab_1041.

This pathway is Nitrogen cycle - Methanocorpusculum labreanum.
KEGG pathway mla01310
Class: Pathway map
